Cardiolipin Biosynthesis CL(i-14:0/17:0/i-17:0/i-17:0) (SMP0317580, PW323247)

Organism: Mus musculus
Category: Metabolite Pathway / Metabolic
Propagated by homology from PW239273

Summary
Cardiolipin (CL) is an important component of the inner mitochondrial membrane where it constitutes about 20% of the total lipid composition. It is essential for the optimal function of numerous enzymes that are involved in mitochondrial energy metabolism (Wikipedia). Cardiolipin biosynthesis occurs mainly in the mitochondria, but there also exists an alternative synthesis route for CDP-diacylglycerol that takes place in the endoplasmic reticulum. This second route may supplement this pathway. All membrane-localized enzymes are coloured dark green in the image. First, dihydroxyacetone phosphate (or glycerone phosphate) from glycolysis is used by the cytosolic enzyme glycerol-3-phosphate dehydrogenase [NAD(+)] to synthesize sn-glycerol 3-phosphate. Second, the mitochondrial outer membrane enzyme glycerol-3-phosphate acyltransferase esterifies an acyl-group to the sn-1 position of sn-glycerol 3-phosphate to form 1-acyl-sn-glycerol 3-phosphate (lysophosphatidic acid or LPA). Third, the enzyme 1-acyl-sn-glycerol-3-phosphate acyltransferase converts LPA into phosphatidic acid (PA or 1,2-diacyl-sn-glycerol 3-phosphate) by esterifying an acyl-group to the sn-2 position of the glycerol backbone. PA is then transferred to the inner mitochondrial membrane to continue cardiolipin synthesis. Fourth, magnesium-dependent phosphatidate cytidylyltransferase catalyzes the conversion of PA into CDP-diacylglycerol. Fifth, CDP-diacylglycerol--glycerol-3-phosphate 3-phosphatidyltransferase synthesizes phosphatidylglycerophosphate (PGP). Sixth, phosphatidylglycerophosphatase and protein-tyrosine phosphatase dephosphorylates PGP to form phosphatidylglycerol (PG). Last, cardiolipin synthase catalyzes the synthesis of cardiolipin by transferring a phosphatidyl group from a second CDP-diacylglycerol to PG. It requires a divalent metal cation cofactor.

Reactions among these elements
1. Dihydroxyacetone phosphate + NADH => Glycerol 3-phosphate + NAD; catalysed by Glycerol-3-phosphate dehydrogenase [NAD(+)], cytoplasmic (Gpd1)
2. Isotetradecanoyl-CoA + Glycerol 3-phosphate => Coenzyme A + LysoPA(i-14:0/0:0); catalysed by Glycerol-3-phosphate acyltransferase

Proteins
Glycerol-3-phosphate dehydrogenase [NAD(+)], cytoplasmic (Gpd1, P13707); Glycerol-3-phosphate dehydrogenase [NAD(+)], cytoplasmic (Gpd1, Q5DTS5); 1-Acyl-sn-glycerol-3-phosphate acyltransferase epsilon (Agpat5, Q9D1E8); 1-acyl-sn-glycerol-3-phosphate acyltransferase epsilon (Agpat5, Q8CGN6); Phosphatidate cytidylyltransferase 2 (Cds2, Q99L43); Phosphatidate cytidylyltransferase 2 (Cds2, Q6NSU1); CDP-diacylglycerol--glycerol-3-phosphate 3-phosphatidyltransferase, mitochondrial (Pgs1, Q8BHF7); CDP-diacylglycerol--glycerol-3-phosphate 3-phosphatidyltransferase, mitochondrial (Pgs1, Q8R4R7); Phosphatidylglycerophosphatase and protein-tyrosine phosphatase 1 (Ptpmt1, Q66GT5); Phosphatidylglycerophosphatase and protein-tyrosine phosphatase 1 (Ptpmt1, Q9D622); Glycerol-3-phosphate acyltransferase; Cardiolipin synthase

Genes in the diagram
Gpam, Crls1

Metabolites
CDP-DG(i-17:0/i-17:0); Coenzyme A; Cytidine monophosphate; Cytidine triphosphate; Dihydroxyacetone phosphate; Glycerol 3-phosphate; Heptadecanoyl-CoA; Hydrogen Ion; Isotetradecanoyl-CoA; LysoPA(i-14:0/0:0); NAD; NADH; PG(16:0/16:0); Phosphate; Pyrophosphate; Water

References
PMID 3027100, PMID 3755721, PMID 3015943, PMID 1721057, PMID 16682971, PMID 16141072